One subsystem of AGORA2 Bacillus cereus BAG3X2 1, a genome-scale metabolic model of Bacillus cereus BAG3X2 1, version 2.01: 18 reactions and 32 genes.

reaction | equation | compartment | EC | gene rule | PMID
L-aspartate oxidase | L-aspartate + H2O + O2 → Hydrogen peroxide + Ammonium + Oxaloacetate | cytosol | 1.4.3.16 | IE3_RS05735 or WP_001138571.1 | -
L-aspartate oxidase | L-aspartate + Fumarate → H+ + Iminoaspartate + Succinate | cytosol | 1.4.3.16 | - | -
quinolinate synthase | Dihydroxyacetone phosphate + Iminoaspartate → 2 H2O + phosphate + quinolinate(2-) | cytosol | 4.1.99.- | 1053183.3.1136.peg | -
Nicotinate-Nucleotide Diphosphorylase (Carboxylating) | 2 H+ + 5-Phospho-alpha-D-ribose 1-diphosphate + quinolinate(2-) → CO2 + Nicotinate D-ribonucleotide + Diphosphate | cytosol | 2.4.2.19 | 1053183.3.1135.peg | -
Nicotinate-Nucleotide Adenylyltransferase | ATP + H+ + Nicotinate D-ribonucleotide → Deamino-NAD+ + Diphosphate | cytosol | 2.7.7.1, 2.7.7.18 | 1053183.3.1225_4.peg | -
NAD synthase (nh3) | ATP + Deamino-NAD+ + Ammonium → AMP + H+ + NAD+ + Diphosphate | cytosol | 6.3.1.5, 6.3.5.1 | 1053183.3.3515.peg | -
Nicotinate-nucleotide dimethylbenzimidazole phosphoribosyltransferase | 5,6-Dimethylbenzimidazole + Nicotinate D-ribonucleotide → N1-(5-Phospho-alpha-D-ribosyl)-5,6-dimethylbenzimidazole + H+ + Nicotinate | cytosol | 2.4.2.21 | - | -
NAPRTase | H+ + Nicotinate + 5-Phospho-alpha-D-ribose 1-diphosphate → Nicotinate D-ribonucleotide + Diphosphate | cytosol | 2.4.2.11 | WP_001017142.1 or IE3_RS04475 or IE3_RS23925 or WP_000658379.1 | -
Nicotinate D-Ribonucleotide Phosphohydrolase | H2O + Nicotinate D-ribonucleotide → Nicotinate D-ribonucleoside + phosphate | cytosol | 3.1.3.-, 3.1.3.5 | IE3_RS16810 or IE3_RS27350 or IE3_RS07390 | -
nucleotide phosphatase | H+ + Nicotinate + alpha-D-Ribose 1-phosphate ⇌ Nicotinate D-ribonucleoside + phosphate | cytosol | 2.4.2.1 | (IE3_RS07460 or IE3_RS19785 or IE3_RS03130) or (WP_001078440.1 or WP_000110707.1) | -
Nicotinamide-D-Ribonucleotide Amidohydrolase | H2O + NMN ⇌ Ammonium + Nicotinate D-ribonucleotide | cytosol | 3.5.1.42 | IE3_RS11400 or WP_000844687.1 or IE3_RS13600 or WP_001101274.1 or WP_000345235.1 or IE3_RS12215 | -
L-aspartate oxidase | L-aspartate + O2 → Hydrogen peroxide + H+ + Iminoaspartate | cytosol | 1.4.3.16 | 1053183.3.1134.peg | -
NAD Kinase | ATP + NAD+ → ADP + H+ + NADP+ | cytosol | 2.7.1.23 | IE3_RS21085 or WP_000673196.1 | -
NAD kinase (dTTP) | dTTP + NAD+ → dTDP + H+ + NADP+ | cytosol | 2.7.1.23 | WP_000673196.1 or IE3_RS21085 | -
nicotinamide-nucleotide adenylyltransferase | ATP + H+ + NMN → NAD+ + Diphosphate | cytosol | 2.7.7.1, 2.7.7.18 | IE3_RS06515 or IE3_RS06195 | -
NMN phosphatase | ADP + H+ + NMN → ATP + N-Ribosylnicotinamide | cytosol | 3.1.3.2 | IE3_RS17045 or IE3_RS08875 | -
Purine-Nucleoside Phosphorylase | phosphate + N-Ribosylnicotinamide ⇌ H+ + Nicotinamide + alpha-D-Ribose 1-phosphate | cytosol | 2.4.2.-, 2.4.2.1 | (IE3_RS07460 or IE3_RS19785 or IE3_RS03130) or IE3_RS07460 or (WP_001078440.1 or WP_000110707.1) | -
nicotinamidase | H2O + Nicotinamide → Nicotinate + Ammonium | cytosol | 3.5.1.19 | IE3_RS16145 | -

Subsystem: NAD metabolism